TorientalisShintoku (maureencarey/paradigm): genome-scale metabolic model of an organism or community that the file does not name
File with_biomass_TorientalisShintoku.xml in the GitHub repository maureencarey/paradigm.

The model has 1061 reactions, 1050 metabolites and 280 genes. Metabolites by compartment: cytosol 893, extracellular space 141, periplasm 10, mitochondrion 4, compartment g 1, extracellular 1.
The model file names no subsystems; reactions are grouped by the subsystem or pathway that their identifiers have in BiGG, VMH, KEGG or MetaCyc, so a group may be only a fragment of its pathway.

Subsystems (reactions, genes):
- Reactions with no subsystem: 170, 50
- Exchange and demand reactions: 143, 0
- Transport: 108, 30
- Cofactor and Prosthetic Group Biosynthesis: 59, 41
- Glycerophospholipid metabolism: 57, 13
- Nucleotide Salvage Pathway: 53, 26
- Transport, extracellular: 42, 8
- Cell Envelope Biosynthesis: 27, 5
- Glycolysis / Gluconeogenesis: 21, 20
- tRNA charging: 20, 36
- Alternate Carbon Metabolism: 18, 16
- Fatty acid synthesis: 18, 2
- Purine and Pyrimidine Biosynthesis: 17, 16
- Glycerolipid metabolism: 13, 4
- Oxidative Phosphorylation: 12, 15
- Fatty Acid Metabolism: 12, 4
- Citric Acid Cycle: 11, 12
- Phospholipid Biosynthesis: 10, 10
- Lipids: 10, 2
- Membrane Lipid Metabolism: 9, 1
- Fatty acid activation: 8, 3
- Transport, Inner Membrane: 8, 3
- N-Glycan biosynthesis: 8, 3
- Arginine and proline metabolism: 7, 6
- Pentose phosphate pathway: 7, 4
- Cysteine Metabolism: 7, 10
- Fatty acid biosynthesis: 6, 2
- Sterol Metabolism: 6, 2
- Fatty acid elongation: 6, 1
- Purine metabolism: 6, 7
- Glutamate metabolism: 5, 5
- Cholesterol metabolism: 5, 3
- Lipid & Cell Wall Metabolism: 5, 3
- Membrane bioenergetics: 5, 4
- Lipopolysaccharide Biosynthesis / Recycling: 4, 2
- Methionine Metabolism: 4, 4
- Tyrosine, Tryptophan, and Phenylalanine Metabolism: 4, 2
- Glycine, serine and threonine metabolism: 4, 2
- Valine, leucine and isoleucine degradation: 4, 5
- Butanoate metabolism: 4, 1
- Vitamins & Cofactor Biosynthesis: 4, 1
- Pyruvate metabolism: 4, 3
- Nucleotides: 4, 5
- Alanine and Aspartate Metabolism: 3, 4
- Valine, leucine, and isoleucine metabolism: 3, 3
- Transport, Mitochondrial: 3, 3
- Selenoamino acid metabolism: 3, 2
- TCA cycle: 3, 3
- Lysine metabolism: 3, 3
- Fructose and mannose metabolism: 3, 2
- Drug metabolism - cytochrome P450: 3, 1
- One carbon pool by folate: 3, 1
- Folate biosynthesis: 3, 1
- Phosphoglycerolipid metabolism: 3, 0
- Folate Metabolism: 2, 2
- Biomass and maintenance functions: 2, 4
- Anaplerotic Reactions: 2, 2
- Histidine metabolism: 2, 2
- Gluconeogenesis: 2, 4
- Nucleotide Metabolism: 2, 2
- Drug metabolism - other enzymes: 2, 2
- Fatty Acid Degradation: 2, 2
- Energy Metabolism: 2, 4
- Starch and sucrose metabolism: 2, 2
- Methylglyoxal Metabolism: 2, 2
- Nitrogen metabolism: 2, 1
- Carbohydrates and related molecules: 2, 2
- Pyrimidine metabolism: 2, 2
- Respiratory chain: 2, 1
- Glutathione metabolism: 2, 0
- Sphingolipid metabolism: 1, 1
- Aminosugars metabolism: 1, 1
- Teichoic acid biosynthesis: 1, 2
- Ubiquinone Biosynthesis: 1, 1
- iron metabolism: 1, 2
- Transport, mitochondria: 1, 1
- Amino acid metabolism: Proline and Arginine metabolism: 1, 1
- ROS Detoxification: 1, 2
- Cofactor and Prosthetic Group Metabolism: 1, 1
- Riboflavin metabolism: 1, 1
- CoA Biosynthesis: 1, 1
- tRNA Metabolism: 1, 1
- Glycine and Serine Metabolism: 1, 1
- Other Amino Acid Metabolism: 1, 1
- Transport, Golgi Apparatus: 1, 1
- Quinone Biosynthesis: 1, 3
- Aromatic Compounds Degradation, B Ketoadipate pathway: 1, 1
- Polyprenyl Metabolism: 1, 1
- Phenylalanine metabolism: 1, 1
- Nitrite metabolism: 1, 1
- Transport of unknown mechanism: 1, 1
- Aromatic Compound degradation: 1, 1
- Terpenoid backbone biosynthesis: 1, 1
- Alanine, aspartate and glutamate metabolism: 1, 1
- Tryptophan metabolism: 1, 1
- Lipid Metabolism: 1, 1
- Translation: 1, 1
- Central Metabolism: 1, 1
- Thiamin Biosynthesis: 1, 1
- Redox Metabolism: 1, 1
- Photosynthesis: 1, 2
- Cofactor biosynthesis: Riboflavin biosynthesis: 1, 2
- Alternate Carbon, Butanediol Metabolism: 1, 2
- Pyruvate Met: 1, 0
- Glycolysis/Gluconeogensis/Butanoate metabolism: 1, 0
- FUM transport: 1, 0
- Pyruvate metabolism;Glyoxylate metabolism: 1, 0
- Secondary transporters: 1, 0
- ARG transport: 1, 0
- ATP-driven transport: 1, 0
- Intracellular demand: 1, 0

Biomass reaction generic_biomass: 0.1364 L-Alanine + 0.1349 L-Arginine + 0.6245 L-Asparagine + 0.2994 L-Aspartate + 60.01 ATP + 0.0674 L-Cysteine + 0.1353 L-Glutamine + 0.3505 L-Glutamate + 0.1827 Glycine + 0.1063 L-Histidine + 0.3566 L-Isoleucine + 0.3405 L-Leucine + 0.5124 L-Lysine + 0.1019 L-Methionine + 0.1823 L-Phenylalanine + 0.1085 L-Proline + 0.3055 L-Serine + 0.2045 L-Threonine + 0.02095 L-Tryptophan + 0.1379 L-Tyrosine + 0.203 L-Valine => 59.81 ADP + biomass + 59.81 H+ + 59.806 Phosphate

Biomass reaction protein aggregate reaction for biomass: 0.1364 L-Alanyl-tRNA(Ala) + 0.1349 L-Arginyl-tRNA(Arg) + 0.6245 L-Asparaginyl-tRNA(Asn) + 0.2994 L-Aspartyl-tRNA(Asp) + 0.0674 L-Cysteinyl-tRNA(Cys) + 0.1 N Formylmethionyl tRNA + 0.1353 L-Glutaminyl-tRNA(Gln) + 0.3505 L-Glutamyl-tRNA(Glu) + 0.1827 Glycyl-tRNA(Gly) + 0.1063 L-Histidyl-tRNA(His) + 0.3566 L-Isoleucyl-tRNA(Ile) + 0.3405 L-Leucyl-tRNA(Leu) + 0.5124 L-Lysine-tRNA (Lys) + 0.1019 L-Methionyl-tRNA (Met) + 0.1823 L-Phenylalanyl-tRNA(Phe) + 0.1085 L-Prolyl-tRNA(Pro) + 0.3055 L-Seryl-tRNA(Ser) + 0.2045 L-Threonyl-tRNA(Thr) + 0.02095 L-Tryptophanyl-tRNA(Trp) + 0.1379 L-Tyrosyl-tRNA(Tyr) + 0.203 L-Valyl-tRNA(Val) => protein